One subsystem of Model Exported from COBRA Toolbox (hongzhonglu/yeast_GEM_multi_omics_analysis), a genome-scale metabolic model of Saccharomyces cerevisiae S288C: 20 reactions and 23 genes.

- 5'-S-methyl-5'-thioadenosine + phosphate → adenine + S-methyl-5-thio-alpha-D-ribose 1-phosphate in the cytoplasm. 5'-methylthioadenosine phosphorylase, encoded by MEU1 [YLR017W].
- S-methyl-5-thio-alpha-D-ribose 1-phosphate ⇌ S-methyl-5-thio-D-ribulose 1-phosphate in the cytoplasm. 5-methylthioribose-1-phosphate isomerase, encoded by MRI1 [YPR118W].
- S-methyl-5-thio-D-ribulose 1-phosphate → 5-(methylsulfanyl)-2,3-dioxopentyl phosphate + H2O in the cytoplasm. 5-methylthio-5-deoxy-D-ribulose 1-phosphate dehydratase, encoded by MDE1 [YJR024C]. MetaNetX ID curated (PR #220)
- 5-(methylsulfanyl)-2,3-dioxopentyl phosphate + 3 H2O → 4-methylthio-2-oxobutanoate + formate + 6 H+ + phosphate in the cytoplasm. 2,3-diketo-5-methylthio-1-phosphopentane degradation reaction, encoded by UTR4 [YEL038W] and ADI1 [YMR009W].
- 4-methylthio-2-oxobutanoate + L-glutamate → 2-oxoglutarate + L-methionine in the cytoplasm. 2-keto-4-methylthiobutyrate transamination, encoded by BAT1 [YHR208W] or BAT2 [YJR148W] or ARO8 [YGL202W] or ARO9 [YHR137W].
- 2-oxobutanoate + L-glutamate ⇌ 2-oxoglutarate + 2-aminobutanoate in the cytoplasm. 2-aminobutanoate:2-oxoglutarate aminotransferase, no gene assigned. added after the Biolog update (PR #149); 2-aminobutanoate_N Source
- ATP + H2O + L-methionine → diphosphate + phosphate + S-adenosyl-L-methionine in the cytoplasm. methionine adenosyltransferase, encoded by SAM2 [YDR502C] or SAM1 [YLR180W].
- H2O + N(alpha)-acetyl-L-methionine ⇌ acetate + L-methionine in the cytoplasm. N-Acyl-Aliphatic-L-Amino Acid Amidohydrolase, no gene assigned. added after the Biolog update (PR #149); N(alpha)-acetyl-L-methionine_S Source
- H2O + S-adenosyl-L-homocysteine → adenosine + L-homocysteine in the cytoplasm. adenosylhomocysteinase, encoded by SAH1 [YER043C].
- 5-methyltetrahydrofolate + L-homocysteine → L-methionine + THF in the cytoplasm. methionine synthase, encoded by MET6 [YER091C]. model.S(601,584) curated (PR #222)
- hydrogen sulfide + O-succinyl-L-homoserine ⇌ L-homocysteine + succinate in the cytoplasm. O4-succinyl-L-homoserine:hydrogen sulfide S-(3-amino-3-carboxypropyl)transferase; O-succinyl-L-homoserine succinate-lyase (adding hydrogen sulfide), encoded by STR2 [YJR130C] or HSU1 [YLL058W] or YML082W.
- L-cysteine + O-succinyl-L-homoserine ⇌ H+ + L-cystathionine + succinate in the cytoplasm. O-succinylhomoserine lyase (L-cysteine), encoded by HSU1 [YLL058W] or YML082W or CYS3 [YAL012W].
- H2O + L-cystathionine → ammonium + L-homocysteine + pyruvate in the cytoplasm. cystathionine b-lyase, encoded by IRC7 [YFR055W] or STR3 [YGL184C].
- H2O + O-succinyl-L-homoserine → 2-oxobutanoate + ammonium + H+ + succinate in the cytoplasm. O-Succinyl-L-homoserine succinate-lyase (deaminating; 2-oxobutanoate-forming), encoded by HSU1 [YLL058W] or YML082W. added after new annotation (PR #142) | rxnDirection curated (PR #227)
- S-sulfanyl-[L-cysteine desulfurase] + [disordered-form [Fe-S] cluster scaffold protein] → S-sulfanyl-[cysteine desulfurase]-[disordered-form scaffold protein] complex in the cytoplasm. Iron sulfur cluster assembly protein 2, mitochondrial (Iron sulfur cluster scaffold protein 2), encoded by ISU2 [YOR226C] or ISU1 [YPL135W]. added after new annotation (PR #142)
- H2O + 3-sulfino-L-alanine → H+ + L-alanine + sulphite in the cytoplasm. 3-Sulfino-L-alanine 4-carboxy-lyase, no gene assigned.
- CoA + H+ + N-acetyl-L-cysteine ⇌ acetyl-CoA + L-cysteine in the cytoplasm. Amino-Acid N-Acetyltransferase, no gene assigned.
- acetyl-CoA + L-homoserine → CoA + O-acetyl-L-homoserine in the cytoplasm. homoserine O-trans-acetylase, encoded by MET2 [YNL277W].
- hydrogen sulfide + O-acetyl-L-homoserine → acetate + L-homocysteine in the cytoplasm. O-acetylhomoserine (thiol)-lyase, encoded by MET17 [YLR303W]. model.S(601,655) curated (PR #222)
- H2O + L-cysteate → ammonium + H+ + pyruvate + sulphite in the cytoplasm. L-cysteate bisulfite-lyase (deaminating), no gene assigned.

Subsystem: Cysteine and methionine metabolism